Cardiolipin Biosynthesis CL(11:0/18:0/22:0/22:0) (SMP0610878)

Organism: Rattus norvegicus
Category: Metabolite Pathway / Metabolic
Propagated by homology from SMP0185166

Description:
Cardiolipin (CL) is an important component of the inner mitochondrial membrane where it constitutes about 20% of the total lipid composition. It is essential for the optimal function of numerous enzymes that are involved in mitochondrial energy metabolism (Wikipedia). Cardiolipin biosynthesis occurs mainly in the mitochondria, but there also exists an alternative synthesis route for CDP-diacylglycerol that takes place in the endoplasmic reticulum. This second route may supplement this pathway. All membrane-localized enzymes are coloured dark green in the image. First, dihydroxyacetone phosphate (or glycerone phosphate) from glycolysis is used by the cytosolic enzyme glycerol-3-phosphate dehydrogenase [NAD(+)] to synthesize sn-glycerol 3-phosphate. Second, the mitochondrial outer membrane enzyme glycerol-3-phosphate acyltransferase esterifies an acyl-group to the sn-1 position of sn-glycerol 3-phosphate to form 1-acyl-sn-glycerol 3-phosphate (lysophosphatidic acid or LPA). Third, the enzyme 1-acyl-sn-glycerol-3-phosphate acyltransferase converts LPA into phosphatidic acid (PA or 1,2-diacyl-sn-glycerol 3-phosphate) by esterifying an acyl-group to the sn-2 position of the glycerol backbone. PA is then transferred to the inner mitochondrial membrane to continue cardiolipin synthesis. Fourth, magnesium-dependent phosphatidate cytidylyltransferase catalyzes the conversion of PA into CDP-diacylglycerol. Fifth, CDP-diacylglycerol--glycerol-3-phosphate 3-phosphatidyltransferase synthesizes phosphatidylglycerophosphate (PGP). Sixth, phosphatidylglycerophosphatase and protein-tyrosine phosphatase dephosphorylates PGP to form phosphatidylglycerol (PG). Last, cardiolipin synthase catalyzes the synthesis of cardiolipin by transferring a phosphatidyl group from a second CDP-diacylglycerol to PG. It requires a divalent metal cation cofactor.

References:
PMID 15057822, PMID 22673903, PMID 15489334, PMID 15632090